UDP-N-acetylmuramoyl-pentapeptide biosynthesis II (lysine-containing) in Bifidobacterium longum NCC2705
Subsystem of Generated by homology with MetaCyc database (JunGeng/Microbiota-D3), a genome-scale metabolic model of Bifidobacterium longum NCC2705. It holds 6 reactions and 6 genes.

- L-glutamate <=> D-glutamate in the system. glutamate racemase (EC 5.1.1.3), encoded by NP_695315.1.
- ATP + UDP-N-acetyl-alpha-D-muramoyl-L-alanine + D-glutamate => ADP + H+ + phosphate + UDP-N-acetyl-alpha-D-muramoyl-L-alanyl-D-glutamate in the system. UDP-N-acetylmuramoylalanine--D-glutamate ligase;UDP-N-acetylmuramoyl-L-alaninemdashD-glutamate ligase (EC 6.3.2.9), encoded by NP_696485.1.
- ATP + 2 D-alanine => ADP + D-alanyl-D-alanine + H+ + phosphate in the system. D-alanine-D-alanine ligase;D-alaninemdashD-alanine ligase;D-alanine--D-alanine ligase;D-alanine:D-alanine ligase (EC 6.3.2.4), encoded by NP_695548.1.
- phosphoenolpyruvate + UDP-N-acetyl-alpha-D-glucosamine => phosphate + UDP-N-acetyl-alpha-D-glucosamine-enolpyruvate in the system. UDP-N-acetylglucosamine 1-carboxyvinyltransferase;UDP-N-acetylglucosamine enolpyruvyl transferase (EC 2.5.1.7), encoded by NP_696432.1.
- NADPH + H+ + UDP-N-acetyl-alpha-D-glucosamine-enolpyruvate => NADP+ + UDP-N-acetyl-alpha-D-muramate in the system. UDP-N-acetylenolpyruvylglucosamine reductase;UDP-N-acetylenolpyruvoylglucosamine reductase (EC 1.3.1.98), encoded by NP_696716.1.
- ATP + L-alanine + UDP-N-acetyl-alpha-D-muramate => ADP + UDP-N-acetyl-alpha-D-muramoyl-L-alanine + H+ + phosphate in the system. UDP-N-acetylmuramatemdashL-alanine ligase;UDP-N-acetylmuramate--L-alanine ligase;UDP-N-acetylmuramoyl--L-alanine ligase (EC 6.3.2.8), encoded by NP_696488.1.

Genes: NP_695315.1, NP_695548.1, NP_696716.1, NP_696432.1, NP_696485.1, NP_696488.1